One subsystem of AGORA2 Escherichia coli P0305260 12, a genome-scale metabolic model of Escherichia coli P0305260 12, version 2.01: 23 reactions and 16 genes.

1. Carbamoyl-Phosphate Synthase (Glutamine-Hydrolysing), EC 6.3.5.5
   2 ATP + L-glutamine + H2O + Bicarbonate → 2 ADP + Carbamoyl phosphate + L-glutamate + 2 H+ + phosphate  (cytosol)
   Genes: 1116086.3.17_4.peg or 1116086.3.18_1.peg

2. aspartate carbamoyltransferase, EC 2.1.3.2
   L-aspartate + Carbamoyl phosphate → N-Carbamoyl-L-aspartate + H+ + phosphate  (cytosol)
   Genes: 1116086.3.4521_5.peg

3. Dihydroorotase, EC 3.5.2.3
   (S)-dihydroorotate + H2O ⇌ N-Carbamoyl-L-aspartate + H+  (cytosol)
   Genes: 1116086.3.1083_6.peg

4. CTP Synthase (Glutamine), EC 6.3.4.2
   ATP + L-glutamine + H2O + UTP → ADP + CTP + L-glutamate + 2 H+ + phosphate  (cytosol)
   Genes: 1116086.3.2973_19.peg

5. dihydoorotic acid dehydrogenase (quinone8), EC 1.3.5.2
   (S)-dihydroorotate + Ubiquinone-8 → Orotate + Ubiquinol-8  (cytosol)
   Genes: 1116086.3.964_12.peg

6. Orotidine-5-phosphate pyrophosphate phosphoribosyltransferase, EC 2.4.2.10
   Orotate + 5-Phospho-alpha-D-ribose 1-diphosphate → Orotidine 5-phosphate + Diphosphate  (cytosol)
   Genes: 1116086.3.3878_13.peg

7. Orotidine-5-Phosphate Decarboxylase, EC 4.1.1.23
   H+ + Orotidine 5-phosphate → CO2 + UMP  (cytosol)
   Genes: 1116086.3.1421_14.peg

8. dihydroorotic acid (menaquinone-8), EC 1.3.5.2
   (S)-dihydroorotate + Menaquinone 8 → Menaquinol 8 + Orotate  (cytosol)
   Genes: 1116086.3.964_12.peg

9. Uridine Kinase (ATP:Uridine), EC 2.7.1.213, 2.7.1.48
   ATP + Uridine → ADP + H+ + UMP  (cytosol)
   Genes: ECP030526012_RS11585

10. cytidine kinase (dCTP:Cytidine), EC 2.7.1.48
   Cytidine + dCTP → CMP + dCDP + H+  (cytosol)
   Genes: ECP030526012_RS11585

11. cytidine kinase (dUTP:Cytidine), EC 2.7.1.48
   Cytidine + dUTP → CMP + dUDP + H+  (cytosol)
   Genes: ECP030526012_RS11585

12. cytidine kinase (dATP:Cytidine), EC 2.7.1.48
   Cytidine + dATP → CMP + dADP + H+  (cytosol)
   Genes: ECP030526012_RS11585

13. cytidine kinase (dGTP:Cytidine), EC 2.7.1.48
   Cytidine + dGTP → CMP + dGDP + H+  (cytosol)
   Genes: ECP030526012_RS11585

14. cytidine kinase (dTTP:Cytidine), EC 2.7.1.48
   Cytidine + dTTP → CMP + dTDP + H+  (cytosol)
   Genes: ECP030526012_RS11585

15. uridine kinase (GTP:Uridine), EC 2.7.1.48
   GTP + Uridine → GDP + H+ + UMP  (cytosol)
   Genes: ECP030526012_RS11585

16. uridine kinase (ITP:Uridine), EC 2.7.1.48
   ITP(3-) + Uridine → H+ + IDP(3-) + UMP  (cytosol)
   Genes: ECP030526012_RS11585

17. uridine kinase (UTP:Uridine), EC 2.7.1.48
   Uridine + UTP → H+ + UDP + UMP  (cytosol)
   Genes: ECP030526012_RS11585

18. uridine kinase (dCTP:Uridine), EC 2.7.1.48
   dCTP + Uridine → dCDP + H+ + UMP  (cytosol)
   Genes: ECP030526012_RS11585

19. uridine kinase (dUTP:Uridine), EC 2.7.1.48
   dUTP + Uridine → dUDP + H+ + UMP  (cytosol)
   Genes: ECP030526012_RS11585

20. uridine kinase (dATP:Uridine), EC 2.7.1.48
   dATP + Uridine → dADP + H+ + UMP  (cytosol)
   Genes: ECP030526012_RS11585

21. uridine kinase (dGTP:Uridine), EC 2.7.1.48
   dGTP + Uridine → dGDP + H+ + UMP  (cytosol)
   Genes: ECP030526012_RS11585

22. uridine kinase (dTTP:Uridine), EC 2.7.1.48
   dTTP + Uridine → dTDP + H+ + UMP  (cytosol)
   Genes: ECP030526012_RS11585

23. yUMP synthetase, EC 4.2.1.70
   alpha-D-Ribose 5-phosphate + uracil ⇌ H2O + Pseudouridine 5-phosphate  (cytosol)
   Genes: (ECP030526012_RS12880 and unknown gene) or (ECP030526012_RS14300 and ECP030526012_RS07175 and ECP030526012_RS12170 and ECP030526012_RS00230 and ECP030526012_RS05645 and ECP030526012_RS05895)

Genes: 1116086.3.4521_5.peg, 1116086.3.17_4.peg, 1116086.3.18_1.peg, 1116086.3.2973_19.peg, 1116086.3.964_12.peg, 1116086.3.1083_6.peg, 1116086.3.1421_14.peg, 1116086.3.3878_13.peg, ECP030526012_RS11585, ECP030526012_RS12880, ECP030526012_RS14300, ECP030526012_RS07175, ECP030526012_RS12170, ECP030526012_RS00230, ECP030526012_RS05645, ECP030526012_RS05895

Subsystem: Pyrimidine synthesis